Organism: Mus musculus
Category: Metabolite Pathway / Metabolic
Propagated by homology from SMP0018733

Reactions
1. NADH + Dihydroxyacetone phosphate + Hydrogen Ion => NAD + Glycerol 3-phosphate; enzyme: Glycerol-3-phosphate dehydrogenase [NAD(+)], cytoplasmic (Gpd1)
2. Stearoyl-CoA + Glycerol 3-phosphate => Coenzyme A + LPA(18:0/0:0); enzyme: Glycerol-3-phosphate acyltransferase 1, mitochondrial (Gpam)
3. Transport: LPA(18:0/0:0) [Mitochondrial Outer Membrane] => LPA(18:0/0:0) [Endoplasmic Reticulum Membrane]
4. LPA(18:0/0:0) + alpha-Linolenoyl-CoA => Coenzyme A + PA(18:0/18:3(9Z,12Z,15Z)); enzyme: 1-acyl-sn-glycerol-3-phosphate acyltransferase beta (Agpat2)
5. PA(18:0/18:3(9Z,12Z,15Z)) + Water => DG(18:0/18:3(9Z,12Z,15Z)/0:0) + Phosphate; enzyme: Phosphatidate phosphatase LPIN1 (Lpin1)
6. DG(18:0/18:3(9Z,12Z,15Z)/0:0) + Arachidonyl-CoA => Coenzyme A + TG(18:0/18:3(9Z,12Z,15Z)/20:4(5Z,8Z,11Z,14Z)); enzyme: Diacylglycerol O-acyltransferase 1 (Dgat1)

Linked pathways
Glycolysis via Dihydroxyacetone phosphate

Proteins
Diacylglycerol O-acyltransferase 1 (Dgat1, Q9Z2A7); Glycerol-3-phosphate acyltransferase 1, mitochondrial (Gpam, Q61586); Phosphatidate phosphatase LPIN1 (Lpin1, Q91ZP3); 1-acyl-sn-glycerol-3-phosphate acyltransferase beta (Agpat2, Q8K3K7); Glycerol-3-phosphate dehydrogenase [NAD(+)], cytoplasmic (Gpd1, P13707)

Metabolites
Arachidonyl-CoA; Coenzyme A; DG(18:0/18:3(9Z,12Z,15Z)/0:0); Dihydroxyacetone phosphate; Glycerol 3-phosphate; Hydrogen Ion; LPA(18:0/0:0); NAD; NADH; PA(18:0/18:3(9Z,12Z,15Z)); Phosphate; Stearoyl-CoA; TG(18:0/18:3(9Z,12Z,15Z)/20:4(5Z,8Z,11Z,14Z)); Water; alpha-Linolenoyl-CoA

Description
A triglyceride (TG, triacylglycerol, TAG, or triacylglyceride) is an ester derived from glycerol and three fatty acids. Triglycerides are the main constituents of body fat in humans and other animals, as well as vegetable fat. They are also present in the blood to enable the bidirectional transference of adipose fat and blood glucose from the liver, and are a major component of human skin oils (Wikipedia). De novo biosynthesis of triglycerides is also known as the phosphatidic acid pathway, and it is mainly associated with the liver and adipose tissue. All membrane-localized enzymes are coloured dark green in the image. First, dihydroxyacetone phosphate (or glycerone phosphate) from glycolysis is used by the cytosolic enzyme glycerol-3-phosphate dehydrogenase [NAD(+)] to synthesize sn-glycerol 3-phosphate. Second, the mitochondrial outer membrane enzyme glycerol-3-phosphate acyltransferase esterifies an acyl-group to the sn-1 position of sn-glycerol 3-phosphate to form 1-acyl-sn-glycerol 3-phosphate (lysophosphatidic acid or LPA). The next three steps are localized to the endoplasmic reticulum membrane. The enzyme 1-acyl-sn-glycerol-3-phosphate acyltransferase converts LPA into phosphatidic acid (1,2-diacyl-sn-glycerol 3-phosphate) by esterifying an acyl-group to the sn-2 position of the glycerol backbone. Next, magnesium-dependent phosphatidate phosphatase catalyzes the conversion of phosphatidic acid into diacylglycerol. Last, the enzyme diacylglycerol O-acyltransferase synthesizes triacylglycerol from diacylglycerol and a fatty acyl-CoA.

References
PMID 8944226, PMID 3027100, PMID 3755721, PMID 3015943, PMID 11792863, PMID 11138012, PMID 16141072

Pathway: De Novo Triacylglycerol Biosynthesis TG(18:0/18:3(9Z,12Z,15Z)/20:4(5Z,8Z,11Z,14Z)) (SMP0065914, PW066924)